Fructose and mannose metabolism in [Clostridium] sp. CAG:557 (metagenomic species pangenome msp_1011)
Subsystem of Gut microbiome atlas model msp_1011, a genome-scale metabolic model of [Clostridium] sp. CAG:557 (metagenomic species pangenome msp_1011). It holds 4 reactions.
The model file names no subsystems; reactions are grouped by the subsystem or pathway that their identifiers have in BiGG, VMH, KEGG or MetaCyc, so a group may be only a fragment of its pathway.

reaction | equation | compartment | EC | gene rule | PMID
rxn01329: D-Mannose 6-phosphate 1,6-phosphomutase | D-mannose-6-phosphate <-> D-Mannose1-phosphate | cytosol | 5.4.2.8 | - | -
rxn00641: GTP:alpha-D-mannose-1-phosphate guanylyltransferase | GTP + D-Mannose1-phosphate <-> PPi + GDP-mannose | cytosol | 2.7.7.13 | - | -
rxn01621: L-Rhamnulose-1-phosphate lactaldehyde-lyase | L-Rhamnulose 1-phosphate <-> Glycerone-phosphate + L-Lactaldehyde | cytosol | 4.1.2.19 | - | -
rxn01870: D-Fructose 1-phosphate D-glyceraldehyde-3-phosphate-lyase | D-fructose-1-phosphate -> Glycerone-phosphate + D-Glyceraldehyde | cytosol | 4.1.2.13 | - | -